Anaplerotic Reactions in an organism or community that the file does not name
Subsystem of iECSP_1301 (pascalaldo/bigg_models_data), a genome-scale metabolic model of an organism or community that the file does not name. It holds 8 reactions and 9 genes.
The model file names no subsystems; reactions are grouped by the subsystem or pathway that their identifiers have in BiGG, VMH, KEGG or MetaCyc, so a group may be only a fragment of its pathway.

reaction | equation | compartment | EC | gene rule | PMID
ICL: Isocitrate lyase | Isocitrate → Glyoxylate + Succinate | cytosol | 4.1.3.1 | ECSP_5084 | -
MALS: malate synthase | Acetyl-CoA + Glyoxylate + H2O → Coenzyme A + H+ + L-Malate | cytosol | 2.3.3.9 | ECSP_5083 | -
ME1: malic enzyme (NAD) | L-Malate + Nicotinamide adenine dinucleotide → CO2 + Nicotinamide adenine dinucleotide - reduced + Pyruvate | cytosol | 1.1.1.38, 1.1.1.39 | ECSP_1963 | -
ME2: malic enzyme (NADP) | L-Malate + Nicotinamide adenine dinucleotide phosphate → CO2 + Nicotinamide adenine dinucleotide phosphate - reduced + Pyruvate | cytosol | 1.1.1.40 | ECSP_3401 | -
PPA: inorganic diphosphatase | H2O + Diphosphate → H+ + 2 Phosphate | cytosol | 3.6.1.1 | ECSP_3692 or ECSP_5327 or ECSP_3441 | -
PPA2: inorganic triphosphatase | H2O + Inorganic triphosphate → H+ + Phosphate + Diphosphate | cytosol | 3.6.1.25 | ECSP_3441 or ECSP_3692 | -
PPC: phosphoenolpyruvate carboxylase | CO2 + H2O + Phosphoenolpyruvate → H+ + Oxaloacetate + Phosphate | cytosol | 4.1.1.31 | ECSP_5025 | -
PPCK: phosphoenolpyruvate carboxykinase | ATP + Oxaloacetate → ADP + CO2 + Phosphoenolpyruvate | cytosol | 4.1.1.49 | ECSP_4353 | -

Genes: ECSP_5084, ECSP_5083, ECSP_1963, ECSP_3401, ECSP_3692, ECSP_5327, ECSP_3441, ECSP_5025, ECSP_4353